Pathway: Biosynthesis of various antibiotics - Burkholderia sp. JP2-270
KEGG pathway burk00998
Organism: Burkholderia sp. JP2-270 (Prokaryotes > Bacteria > Betaproteobacteria > Burkholderia)
The steps and any description are KEGG's general ones. This genome's genes are matched to them by orthology.
Class: Metabolism > Biosynthesis of other secondary metabolites

## Reactions
Anthraniloyl-CoA => 2-Methylquinolin-4-ol. Anthraniloyl-CoA + 2 Malonyl-CoA <=> 2-Methylquinolin-4-ol + 3 CO2 + 3 CoA (R12049, EC 2.3.1.-). Catalysed by acyl carrier protein: DM992_06150, DM992_15975, DM992_39220.
Phosphoenolpyruvate <=> 3-Phosphonopyruvate (R00661, EC 5.4.2.9). Catalysed by phosphoenolpyruvate phosphomutase: aepX (DM992_19615).
3-Phosphonopyruvate => Phosphonoacetaldehyde. 3-Phosphonopyruvate <=> Phosphonoacetaldehyde + CO2 (R04053, EC 4.1.1.82). Catalysed by phosphonopyruvate decarboxylase: aepY (DM992_19620).
